Pathway: Metabolic pathways - Nocardiopsis changdeensis (part 3 of 8)
KEGG pathway ncg01100
Organism: Nocardiopsis changdeensis (Prokaryotes > Bacteria > Actinomycetota > Nocardiopsis)
Derived from the reference map by orthology, which does not show that the pathway is active here.
Only part of this genome's gene assignments is listed here.

## Propanoyl-CoA metabolism, propanoyl-CoA => succinyl-CoA (module M00741, complete in this genome)
2) (S)-Methylmalonyl-CoA <=> (R)-Methylmalonyl-CoA. (R)-Methylmalonyl-CoA <=> (S)-Methylmalonyl-CoA (R02765, EC 5.1.99.1). Catalysed by methylmalonyl-CoA/ethylmalonyl-CoA epimerase: mce (KGD84_25705).
3) (R)-Methylmalonyl-CoA <=> Succinyl-CoA (R00833, EC 5.4.99.2). Catalysed by methylmalonyl-CoA mutase: KGD84_02325, scpA (KGD84_02330).

## Dissimilatory nitrate reduction, nitrate => ammonia (module M00530, complete in this genome)
1) Nitrate <=> Nitrite. Nitrite + Acceptor + H2O <=> Nitrate + Reduced acceptor (R00798, EC 1.7.99.-). Catalysed by assimilatory nitrate reductase electron transfer subunit: KGD84_15935; nitrate reductase / nitrite oxidoreductase, alpha subunit: KGD84_29335; nitrate reductase / nitrite oxidoreductase, beta subunit: narH (KGD84_29330); nitrate reductase gamma subunit: narI (KGD84_29320). Alternatively: Nitrate + Hydroquinone <=> Nitrite + Quinone + H2O (R09497, EC 1.7.5.1). Catalysed by nitrate reductase / nitrite oxidoreductase, alpha subunit: KGD84_29335; nitrate reductase / nitrite oxidoreductase, beta subunit: narH; nitrate reductase gamma subunit: narI.
2) Nitrite <=> Ammonia. Ammonia + 3 NAD+ + 2 H2O <=> Nitrite + 3 NADH + 3 H+ (R00787, EC 1.7.1.15). Catalysed by nitrite reductase (NADH) large subunit: nirB (KGD84_15235); nitrite reductase (NADH) small subunit: nirD (KGD84_15240).

## Pyruvate oxidation, pyruvate => acetyl-CoA (module M00307, complete in this genome)
1) Pyruvate + Thiamin diphosphate => 2-(alpha-Hydroxyethyl)thiamine diphosphate. Pyruvate + Thiamin diphosphate <=> 2-(alpha-Hydroxyethyl)thiamine diphosphate + CO2 (R00014, EC 1.2.4.1, 2.2.1.6). Catalysed by pyruvate dehydrogenase E1 component subunit alpha: pdhA (KGD84_31325); pyruvate dehydrogenase E1 component subunit beta: KGD84_31330; acetolactate synthase I/II/III large subunit: KGD84_22905, KGD84_26725; acetolactate synthase I/III small subunit: ilvN.
2) 2-(alpha-Hydroxyethyl)thiamine diphosphate + Enzyme N6-(lipoyl)lysine <=> [Dihydrolipoyllysine-residue acetyltransferase] S-acetyldihydrolipoyllysine + Thiamin diphosphate (R03270, EC 1.2.4.1). Catalysed by pyruvate dehydrogenase E1 component subunit alpha: pdhA; pyruvate dehydrogenase E1 component subunit beta: KGD84_31330.
3) [Dihydrolipoyllysine-residue acetyltransferase] S-acetyldihydrolipoyllysine => Acetyl-CoA + Enzyme N6-(dihydrolipoyl)lysine. Acetyl-CoA + Enzyme N6-(dihydrolipoyl)lysine <=> CoA + [Dihydrolipoyllysine-residue acetyltransferase] S-acetyldihydrolipoyllysine (R02569, EC 2.3.1.12). Catalysed by pyruvate dehydrogenase E2 component (dihydrolipoyllysine-residue acetyltransferase): sucB (KGD84_09340), KGD84_31335.
- Alternative to steps 1-3: Pyruvate <=> Acetyl-CoA. Pyruvate + CoA + NAD+ <=> Acetyl-CoA + CO2 + NADH + H+ (R00209, EC 1.2.1.104). Catalysed by pyruvate dehydrogenase E1 component subunit alpha: pdhA; pyruvate dehydrogenase E1 component subunit beta: KGD84_31330; dihydrolipoyl dehydrogenase: lpdA; pyruvate dehydrogenase E2 component (dihydrolipoyllysine-residue acetyltransferase): sucB, KGD84_31335. Alternatively: 2 Reduced ferredoxin + Acetyl-CoA + CO2 + 2 H+ <=> 2 Oxidized ferredoxin + Pyruvate + CoA (R01196, EC 1.2.7.11). Catalysed by 2-oxoglutarate/2-oxoacid ferredoxin oxidoreductase subunit alpha: KGD84_28350; 2-oxoglutarate/2-oxoacid ferredoxin oxidoreductase subunit beta: KGD84_28355.
4) Enzyme N6-(dihydrolipoyl)lysine <=> Enzyme N6-(lipoyl)lysine. Reaction R07618 (lpdA), as in step 4 of module M00036.

## Phosphatidylcholine (PC) biosynthesis, PE => PC (module M00091, complete in this genome)
1) Phosphatidylethanolamine <=> Phosphatidyl-N-methylethanolamine. S-Adenosyl-L-methionine + Phosphatidylethanolamine <=> S-Adenosyl-L-homocysteine + Phosphatidyl-N-methylethanolamine (R02056, EC 2.1.1.17). Catalysed by phosphatidylethanolamine/phosphatidyl-N-methylethanolamine N-methyltransferase: KGD84_01165.
2) Phosphatidyl-N-methylethanolamine <=> Phosphatidyl-N-dimethylethanolamine. S-Adenosyl-L-methionine + Phosphatidyl-N-methylethanolamine <=> S-Adenosyl-L-homocysteine + Phosphatidyl-N-dimethylethanolamine (R03424, EC 2.1.1.71). Catalysed by phosphatidylethanolamine/phosphatidyl-N-methylethanolamine N-methyltransferase: KGD84_01165.
3) Phosphatidyl-N-dimethylethanolamine <=> Phosphatidylcholine. S-Adenosyl-L-methionine + Phosphatidyl-N-dimethylethanolamine <=> S-Adenosyl-L-homocysteine + Phosphatidylcholine (R01320, EC 2.1.1.71). Catalysed by phosphatidylethanolamine/phosphatidyl-N-methylethanolamine N-methyltransferase: KGD84_01165.

## Phosphatidylethanolamine (PE) biosynthesis, PA => PS => PE (module M00093, complete in this genome)
1) Phosphatidate <=> CDP-diacylglycerol. CTP + Phosphatidate <=> Diphosphate + CDP-diacylglycerol (R01799, EC 2.7.7.41). Catalysed by phosphatidate cytidylyltransferase: KGD84_26315.
2) CDP-diacylglycerol <=> Phosphatidylserine. CDP-diacylglycerol + L-Serine <=> CMP + Phosphatidylserine (R01800, EC 2.7.8.8). Catalysed by CDP-diacylglycerol---serine O-phosphatidyltransferase: pssA (KGD84_11260).
3) Phosphatidylserine <=> Phosphatidylethanolamine. Phosphatidylserine <=> Phosphatidylethanolamine + CO2 (R02055, EC 4.1.1.65). Catalysed by phosphatidylserine decarboxylase: KGD84_11265.

## GDP-Man biosynthesis, Fru-6P => GDP-Man (module M01000, complete in this genome)
1) D-Fructose 6-phosphate <=> D-Mannose 6-phosphate. D-Mannose 6-phosphate <=> D-Fructose 6-phosphate (R00772, EC 5.3.1.8). Catalysed by mannose-6-phosphate isomerase: manA (KGD84_08675).
2) D-Mannose 6-phosphate <=> D-Mannose 1-phosphate (R01818, EC 5.4.2.8). Catalysed by phosphomannomutase: KGD84_05685, KGD84_08960; mannose-1-phosphate guanylyltransferase / phosphomannomutase: KGD84_21130.
3) D-Mannose 1-phosphate <=> GDP-mannose. GTP + D-Mannose 1-phosphate <=> Diphosphate + GDP-mannose (R00885, EC 2.7.7.13). Catalysed by mannose-1-phosphate guanylyltransferase / phosphomannomutase: KGD84_21130.

## Phosphate acetyltransferase-acetate kinase pathway, acetyl-CoA => acetate (module M00579, complete in this genome)
1) Acetyl-CoA <=> Acetyl phosphate. Acetyl-CoA + Orthophosphate <=> CoA + Acetyl phosphate (R00230, EC 2.3.1.8). Catalysed by phosphate acetyltransferase: pta (KGD84_06645).
2) Acetyl phosphate <=> Acetate. ATP + Acetate <=> ADP + Acetyl phosphate (R00315, EC 2.7.2.1). Catalysed by acetate kinase: KGD84_15350.

## beta-Oxidation (module M00087, partly present)
1) Palmitoyl-CoA <=> trans-Hexadec-2-enoyl-CoA. Palmitoyl-CoA + FAD <=> trans-Hexadec-2-enoyl-CoA + FADH2 (R01279, EC 1.3.3.6, 1.3.8.7, 1.3.8.8). Catalysed by acyl-CoA oxidase: KGD84_09090; acyl-CoA dehydrogenase: KGD84_08685, KGD84_10740, KGD84_14065; long-chain-acyl-CoA dehydrogenase: KGD84_03860.
2) trans-Hexadec-2-enoyl-CoA <=> (S)-3-Hydroxyhexadecanoyl-CoA. (S)-3-Hydroxyhexadecanoyl-CoA <=> trans-Hexadec-2-enoyl-CoA + H2O (R04738, EC 4.2.1.17). Catalysed by enoyl-CoA hydratase: KGD84_26260.
3) (S)-3-Hydroxyhexadecanoyl-CoA <=> 3-Oxopalmitoyl-CoA. Reaction R04737.
4) 3-Oxopalmitoyl-CoA <=> Tetradecanoyl-CoA + Acetyl-CoA. Tetradecanoyl-CoA + Acetyl-CoA <=> CoA + 3-Oxopalmitoyl-CoA (R03991, EC 2.3.1.16). Catalysed by acetyl-CoA acyltransferase: KGD84_03875, KGD84_11215, KGD84_13135.
5) Tetradecanoyl-CoA <=> trans-Tetradec-2-enoyl-CoA. Tetradecanoyl-CoA + FAD <=> trans-Tetradec-2-enoyl-CoA + FADH2 (R03990, EC 1.3.3.6, 1.3.8.7, 1.3.8.8). Catalysed by acyl-CoA oxidase: KGD84_09090; acyl-CoA dehydrogenase: KGD84_08685, KGD84_10740, KGD84_14065; long-chain-acyl-CoA dehydrogenase: KGD84_03860.
6) trans-Tetradec-2-enoyl-CoA <=> (S)-3-Hydroxytetradecanoyl-CoA. (S)-3-Hydroxytetradecanoyl-CoA <=> trans-Tetradec-2-enoyl-CoA + H2O (R04740, EC 4.2.1.17). Catalysed by enoyl-CoA hydratase: KGD84_26260.
7) (S)-3-Hydroxytetradecanoyl-CoA <=> 3-Oxotetradecanoyl-CoA. Reaction R04739.
8) 3-Oxotetradecanoyl-CoA <=> Lauroyl-CoA + Acetyl-CoA. Lauroyl-CoA + Acetyl-CoA <=> CoA + 3-Oxotetradecanoyl-CoA (R03858, EC 2.3.1.16). Catalysed by acetyl-CoA acyltransferase: KGD84_03875, KGD84_11215, KGD84_13135.
9) Lauroyl-CoA <=> 2-trans-Dodecenoyl-CoA. Lauroyl-CoA + FAD <=> 2-trans-Dodecenoyl-CoA + FADH2 (R03857, EC 1.3.3.6, 1.3.8.7, 1.3.8.8). Catalysed by acyl-CoA oxidase: KGD84_09090; acyl-CoA dehydrogenase: KGD84_08685, KGD84_10740, KGD84_14065; long-chain-acyl-CoA dehydrogenase: KGD84_03860.
10) 2-trans-Dodecenoyl-CoA <=> (S)-3-Hydroxydodecanoyl-CoA. (S)-3-Hydroxydodecanoyl-CoA <=> 2-trans-Dodecenoyl-CoA + H2O (R04170, EC 4.2.1.17). Catalysed by enoyl-CoA hydratase: KGD84_26260.
11) (S)-3-Hydroxydodecanoyl-CoA <=> 3-Oxododecanoyl-CoA. Reaction R04741.
12) 3-Oxododecanoyl-CoA <=> Decanoyl-CoA + Acetyl-CoA. Decanoyl-CoA + Acetyl-CoA <=> CoA + 3-Oxododecanoyl-CoA (R04742, EC 2.3.1.16). Catalysed by acetyl-CoA acyltransferase: KGD84_03875, KGD84_11215, KGD84_13135.
13) Decanoyl-CoA <=> trans-Dec-2-enoyl-CoA. Decanoyl-CoA + FAD <=> trans-Dec-2-enoyl-CoA + FADH2 (R04754, EC 1.3.3.6, 1.3.8.7, 1.3.8.8). Catalysed by acyl-CoA oxidase: KGD84_09090; acyl-CoA dehydrogenase: KGD84_08685, KGD84_10740, KGD84_14065; long-chain-acyl-CoA dehydrogenase: KGD84_03860.
14) trans-Dec-2-enoyl-CoA <=> (S)-Hydroxydecanoyl-CoA. (S)-Hydroxydecanoyl-CoA <=> trans-Dec-2-enoyl-CoA + H2O (R04744, EC 4.2.1.17). Catalysed by enoyl-CoA hydratase: KGD84_26260.
15) (S)-Hydroxydecanoyl-CoA <=> 3-Oxodecanoyl-CoA. Reaction R04743.
16) 3-Oxodecanoyl-CoA <=> Octanoyl-CoA + Acetyl-CoA. Octanoyl-CoA + Acetyl-CoA <=> CoA + 3-Oxodecanoyl-CoA (R03778, EC 2.3.1.16). Catalysed by acetyl-CoA acyltransferase: KGD84_03875, KGD84_11215, KGD84_13135.
17) Octanoyl-CoA <=> trans-Oct-2-enoyl-CoA. Octanoyl-CoA + FAD <=> trans-Oct-2-enoyl-CoA + FADH2 (R03777, EC 1.3.3.6, 1.3.8.7, 1.3.8.8). Catalysed by acyl-CoA oxidase: KGD84_09090; acyl-CoA dehydrogenase: KGD84_08685, KGD84_10740, KGD84_14065; long-chain-acyl-CoA dehydrogenase: KGD84_03860.
18) trans-Oct-2-enoyl-CoA <=> (S)-3-Hydroxyoctanoyl-CoA. (S)-3-Hydroxyoctanoyl-CoA <=> trans-Oct-2-enoyl-CoA + H2O (R04746, EC 4.2.1.17). Catalysed by enoyl-CoA hydratase: KGD84_26260.
19) (S)-3-Hydroxyoctanoyl-CoA <=> 3-Oxooctanoyl-CoA. Reaction R04745.
20) 3-Oxooctanoyl-CoA <=> Hexanoyl-CoA + Acetyl-CoA. Hexanoyl-CoA + Acetyl-CoA <=> CoA + 3-Oxooctanoyl-CoA (R04747, EC 2.3.1.16). Catalysed by acetyl-CoA acyltransferase: KGD84_03875, KGD84_11215, KGD84_13135.
21) Hexanoyl-CoA <=> trans-Hex-2-enoyl-CoA. Hexanoyl-CoA + FAD <=> trans-Hex-2-enoyl-CoA + FADH2 (R04751, EC 1.3.3.6, 1.3.8.7, 1.3.8.8). Catalysed by acyl-CoA oxidase: KGD84_09090; acyl-CoA dehydrogenase: KGD84_08685, KGD84_10740, KGD84_14065; long-chain-acyl-CoA dehydrogenase: KGD84_03860.
22) trans-Hex-2-enoyl-CoA <=> (S)-Hydroxyhexanoyl-CoA. (S)-Hydroxyhexanoyl-CoA <=> trans-Hex-2-enoyl-CoA + H2O (R04749, EC 4.2.1.17). Catalysed by enoyl-CoA hydratase: KGD84_26260.
23) (S)-Hydroxyhexanoyl-CoA <=> 3-Oxohexanoyl-CoA. Reaction R04748.
24) 3-Oxohexanoyl-CoA <=> Butanoyl-CoA + Acetyl-CoA. Acetyl-CoA + Butanoyl-CoA <=> CoA + 3-Oxohexanoyl-CoA (R01177, EC 2.3.1.16, 2.3.1.9). Catalysed by acetyl-CoA C-acetyltransferase: KGD84_03875, KGD84_25695, KGD84_27345; acetyl-CoA acyltransferase: KGD84_03875, KGD84_11215, KGD84_13135.
25) Butanoyl-CoA <=> Crotonoyl-CoA. Butanoyl-CoA + FAD <=> FADH2 + Crotonoyl-CoA (R01175, EC 1.3.3.6, 1.3.8.7). Catalysed by acyl-CoA oxidase: KGD84_09090; acyl-CoA dehydrogenase: KGD84_08685, KGD84_10740, KGD84_14065.
26) Crotonoyl-CoA <=> (S)-3-Hydroxybutanoyl-CoA. (S)-3-Hydroxybutanoyl-CoA <=> Crotonoyl-CoA + H2O (R03026, EC 4.2.1.17). Catalysed by enoyl-CoA hydratase: KGD84_26260.
27) (S)-3-Hydroxybutanoyl-CoA <=> Acetoacetyl-CoA. Reaction R01975.
28) Acetoacetyl-CoA <=> Acetyl-CoA. 2 Acetyl-CoA <=> CoA + Acetoacetyl-CoA (R00238, EC 2.3.1.16, 2.3.1.9). Catalysed by acetyl-CoA C-acetyltransferase: KGD84_03875, KGD84_25695, KGD84_27345; acetyl-CoA acyltransferase: KGD84_03875, KGD84_11215, KGD84_13135.

## Reductive citrate cycle (Arnon-Buchanan cycle) (module M00173, partly present)
1) Acetyl-CoA <=> Pyruvate. Reaction R01196 (KGD84_28350, KGD84_28355), as in the alternative to steps 1-3 of module M00307.
2) Pyruvate <=> Phosphoenolpyruvate. ATP + Pyruvate + Orthophosphate <=> AMP + Phosphoenolpyruvate + Diphosphate (R00206, EC 2.7.9.1). Catalysed by pyruvate, orthophosphate dikinase: KGD84_14155, ppdK (KGD84_23635).
3) Phosphoenolpyruvate <=> Oxaloacetate. Orthophosphate + Oxaloacetate <=> H2O + Phosphoenolpyruvate + CO2 (R00345, EC 4.1.1.31). Catalysed by phosphoenolpyruvate carboxylase: KGD84_04840.
- Alternative to steps 2-3: Pyruvate <=> Oxaloacetate. ATP + Pyruvate + HCO3- <=> ADP + Orthophosphate + Oxaloacetate (R00344, EC 6.4.1.1). Catalysed by pyruvate carboxylase: KGD84_17180.
4) Oxaloacetate <=> (S)-Malate. Reaction R00342 (KGD84_23540), as in step 7 of module M00011.
5) (S)-Malate <=> Fumarate. Reaction R01082 (KGD84_27175), as in step 6 of module M00011.
6) Fumarate <=> Succinate. Reaction R02164 (KGD84_04880, KGD84_04900, KGD84_04875, KGD84_04905), as in step 5 of module M00011.
7) Succinate <=> Succinyl-CoA. Reaction R00405 (sucD, sucC), as in step 4 of module M00011.
8) Succinyl-CoA <=> 2-Oxoglutarate. Reaction R01197 (KGD84_28350, KGD84_28355), as in the alternative to steps 1-2 of module M00011.
9) 2-Oxoglutarate <=> Isocitrate. Reaction R00267 (KGD84_04750), as in step 3 of module M00010.
10) Isocitrate <=> cis-Aconitate. Reaction R01900 (acnA), as in step 2 of module M00010.
11) cis-Aconitate <=> Citrate. Reaction R01325 (acnA), as in step 2 of module M00010.
12) Citrate <=> (3S)-Citryl-CoA. Reaction R01322.
13) (3S)-Citryl-CoA <=> Oxaloacetate + Acetyl-CoA. Reaction R00354.

## Tetrahydrofolate biosynthesis, GTP => THF (module M00126, partly present)
1) GTP <=> Formamidopyrimidine nucleoside triphosphate. GTP + H2O <=> Formamidopyrimidine nucleoside triphosphate (R00428, EC 3.5.4.16). Catalysed by GTP cyclohydrolase IA: folE (KGD84_07510), folE (KGD84_28775).
2) Formamidopyrimidine nucleoside triphosphate <=> 2,5-Diaminopyrimidine nucleoside triphosphate. Formamidopyrimidine nucleoside triphosphate + H2O <=> 2,5-Diaminopyrimidine nucleoside triphosphate + Formate (R05046, EC 3.5.4.16). Catalysed by GTP cyclohydrolase IA: folE.
3) 2,5-Diaminopyrimidine nucleoside triphosphate <=> 2,5-Diamino-6-(5'-triphosphoryl-3',4'-trihydroxy-2'-oxopentyl)-amino-4-oxopyrimidine (R05048, EC 3.5.4.16). Catalysed by GTP cyclohydrolase IA: folE.
4) 2,5-Diamino-6-(5'-triphosphoryl-3',4'-trihydroxy-2'-oxopentyl)-amino-4-oxopyrimidine <=> 7,8-Dihydroneopterin 3'-triphosphate. 7,8-Dihydroneopterin 3'-triphosphate + H2O <=> 2,5-Diamino-6-(5'-triphosphoryl-3',4'-trihydroxy-2'-oxopentyl)-amino-4-oxopyrimidine (R04639, EC 3.5.4.16). Catalysed by GTP cyclohydrolase IA: folE.
5) 7,8-Dihydroneopterin 3'-triphosphate <=> Dihydroneopterin phosphate. Reaction R04638.
6) Dihydroneopterin phosphate <=> 7,8-Dihydroneopterin. Reaction R04621.
- Alternative to steps 5-6: 7,8-Dihydroneopterin 3'-triphosphate <=> 7,8-Dihydroneopterin. 7,8-Dihydroneopterin 3'-triphosphate + 3 H2O <=> 7,8-Dihydroneopterin + 3 Orthophosphate (R04620, EC 3.1.3.1). Catalysed by alkaline phosphatase D: KGD84_13955, KGD84_16230.
7) 7,8-Dihydroneopterin <=> 6-(Hydroxymethyl)-7,8-dihydropterin. 7,8-Dihydroneopterin <=> Glycolaldehyde + 6-(Hydroxymethyl)-7,8-dihydropterin (R03504, EC 4.1.2.25). Catalysed by 7,8-dihydroneopterin aldolase/epimerase/oxygenase: folB (KGD84_28760).
8) 6-(Hydroxymethyl)-7,8-dihydropterin <=> 6-Hydroxymethyl-7,8-dihydropterin diphosphate. ATP + 6-(Hydroxymethyl)-7,8-dihydropterin <=> AMP + 6-Hydroxymethyl-7,8-dihydropterin diphosphate (R03503, EC 2.7.6.3). Catalysed by 2-amino-4-hydroxy-6-hydroxymethyldihydropteridine diphosphokinase: folK (KGD84_28755).
9) From the product of step 7: 6-(Hydroxymethyl)-7,8-dihydropterin <=> Dihydropteroate. 6-(Hydroxymethyl)-7,8-dihydropterin + 4-Aminobenzoate <=> Dihydropteroate + H2O (R03066, EC 2.5.1.15). Catalysed by dihydropteroate synthase: folP (KGD84_28770).
10) From the product of step 8: 6-Hydroxymethyl-7,8-dihydropterin diphosphate <=> Dihydropteroate. 6-Hydroxymethyl-7,8-dihydropterin diphosphate + 4-Aminobenzoate <=> Diphosphate + Dihydropteroate (R03067, EC 2.5.1.15). Catalysed by dihydropteroate synthase: folP.
11) Dihydropteroate <=> Dihydrofolate. ATP + Dihydropteroate + L-Glutamate <=> ADP + Orthophosphate + Dihydrofolate (R02237, EC 6.3.2.12, 6.3.2.17). Catalysed by dihydrofolate synthase / folylpolyglutamate synthase: KGD84_07965, KGD84_07970.
12) Dihydrofolate <=> Tetrahydrofolate. Reaction R00936 or R00939.

## Cobalamin biosynthesis, aerobic, uroporphyrinogen III => precorrin 2 => cobyrinate a,c-diamide (module M00925, partly present)
1) Uroporphyrinogen III <=> Precorrin 2. Reaction R03194 (cobA, KGD84_02720), as in step 6 of module M00846.
2) Precorrin 2 <=> Precorrin 3A. S-Adenosyl-L-methionine + Precorrin 2 <=> S-Adenosyl-L-homocysteine + Precorrin 3A + H+ (R03948, EC 2.1.1.130). Catalysed by precorrin-2 C20-methyltransferase / precorrin-3B C17-methyltransferase: KGD84_13845.
3) Precorrin 3A <=> Precorrin 3B. Precorrin 3A + Oxygen + NADH + H+ <=> Precorrin 3B + NAD+ + H2O (R05217, EC 1.14.13.83). Catalysed by precorrin-3B synthase: KGD84_13835.
4) Precorrin 3B <=> Precorrin 4. S-Adenosyl-L-methionine + Precorrin 3B <=> S-Adenosyl-L-homocysteine + Precorrin 4 (R05180, EC 2.1.1.131). Catalysed by precorrin-2 C20-methyltransferase / precorrin-3B C17-methyltransferase: KGD84_13845.
5) Precorrin 4 <=> Precorrin 5. S-Adenosyl-L-methionine + Precorrin 4 <=> S-Adenosyl-L-homocysteine + Precorrin 5 (R05181, EC 2.1.1.133). Catalysed by precorrin-4/cobalt-precorrin-4 C11-methyltransferase: cobM (KGD84_13850).
6) Precorrin 5 <=> Precorrin 6X. Precorrin 6X + Acetate + S-Adenosyl-L-homocysteine <=> Precorrin 5 + S-Adenosyl-L-methionine + H2O (R05219, EC 2.1.1.152). Catalysed by precorrin-6A synthase: cobF (KGD84_13890).
7) Precorrin 6X <=> Precorrin 6Y. Precorrin 6Y + NADP+ <=> Precorrin 6X + NADPH + H+ (R05150, EC 1.3.1.54). Catalysed by precorrin-6A/cobalt-precorrin-6A reductase: KGD84_13880.
8) Precorrin 6Y <=> Precorrin 8X. 2 S-Adenosyl-L-methionine + Precorrin 6Y <=> 2 S-Adenosyl-L-homocysteine + Precorrin 8X + CO2 (R05149, EC 2.1.1.132). Catalysed by precorrin-6B C5,15-methyltransferase / cobalt-precorrin-6B C5,C15-methyltransferase: cbiE (KGD84_13855).
9) Precorrin 8X <=> Hydrogenobyrinate (R05177, EC 5.4.99.61). Catalysed by precorrin-8X/cobalt-precorrin-8 methylmutase: KGD84_13840.
10) Hydrogenobyrinate <=> Hydrogenobyrinate a,c diamide. Reaction R05224.
11) Hydrogenobyrinate a,c diamide <=> Cob(II)yrinate a,c diamide. Hydrogenobyrinate a,c diamide + Cobalt ion + ATP + H2O <=> Cob(II)yrinate a,c diamide + Orthophosphate + ADP + H+ (R05227, EC 6.6.1.2). Catalysed by cobaltochelatase CobN: cobN (KGD84_13895).

## Phenylacetate degradation, phenylaxetate => acetyl-CoA/succinyl-CoA (module M00878, partly present)
1) Phenylacetic acid <=> Phenylacetyl-CoA. ATP + Phenylacetic acid + CoA <=> AMP + Diphosphate + Phenylacetyl-CoA (R02539, EC 6.2.1.30). Catalysed by phenylacetate-CoA ligase: paaF (KGD84_13615).
2) Phenylacetyl-CoA <=> 2-(1,2-Epoxy-1,2-dihydrophenyl)acetyl-CoA. Phenylacetyl-CoA + Oxygen + NADPH + H+ <=> 2-(1,2-Epoxy-1,2-dihydrophenyl)acetyl-CoA + H2O + NADP+ (R09838, EC 1.14.13.149). Catalysed by ring-1,2-phenylacetyl-CoA epoxidase subunit PaaA: paaA (KGD84_13640); ring-1,2-phenylacetyl-CoA epoxidase subunit PaaB: paaB (KGD84_13645); ring-1,2-phenylacetyl-CoA epoxidase subunit PaaC: paaC (KGD84_13650); ring-1,2-phenylacetyl-CoA epoxidase subunit PaaD: paaJ (KGD84_13655); ring-1,2-phenylacetyl-CoA epoxidase subunit PaaE: paaK (KGD84_13660).
3) 2-(1,2-Epoxy-1,2-dihydrophenyl)acetyl-CoA <=> 2-Oxepin-2(3H)-ylideneacetyl-CoA (R09837, EC 5.3.3.18). Catalysed by 2-(1,2-epoxy-1,2-dihydrophenyl)acetyl-CoA isomerase: KGD84_13635.
4) 2-Oxepin-2(3H)-ylideneacetyl-CoA <=> 3-Oxo-5,6-dehydrosuberyl-CoA semialdehyde. 2-Oxepin-2(3H)-ylideneacetyl-CoA + H2O <=> 3-Oxo-5,6-dehydrosuberyl-CoA semialdehyde (R09836, EC 3.3.2.12). Catalysed by oxepin-CoA hydrolase / 3-oxo-5,6-dehydrosuberyl-CoA semialdehyde dehydrogenase: paaZ (KGD84_31950).
5) 3-Oxo-5,6-dehydrosuberyl-CoA semialdehyde <=> 3-Oxo-5,6-dehydrosuberyl-CoA. 3-Oxo-5,6-dehydrosuberyl-CoA semialdehyde + NADP+ + H2O <=> 3-Oxo-5,6-dehydrosuberyl-CoA + NADPH + H+ (R09820, EC 1.2.1.91). Catalysed by oxepin-CoA hydrolase / 3-oxo-5,6-dehydrosuberyl-CoA semialdehyde dehydrogenase: paaZ.
6) 3-Oxo-5,6-dehydrosuberyl-CoA <=> 5-Carboxy-2-pentenoyl-CoA. 3-Oxo-5,6-dehydrosuberyl-CoA + CoA <=> 5-Carboxy-2-pentenoyl-CoA + Acetyl-CoA (R09839, EC 2.3.1.223). Catalysed by 2-(1,2-epoxy-1,2-dihydrophenyl)acetyl-CoA isomerase: KGD84_13635.
7) 5-Carboxy-2-pentenoyl-CoA <=> (3S)-3-Hydroxyadipyl-CoA. 5-Carboxy-2-pentenoyl-CoA + H2O <=> (3S)-3-Hydroxyadipyl-CoA (R06942, EC 4.2.1.17). Catalysed by enoyl-CoA hydratase: KGD84_26260.
8) (3S)-3-Hydroxyadipyl-CoA <=> 3-Oxoadipyl-CoA. (3S)-3-Hydroxyadipyl-CoA + NAD+ <=> 3-Oxoadipyl-CoA + NADH + H+ (R06941, EC 1.1.1.157). Catalysed by 3-hydroxybutyryl-CoA dehydrogenase: KGD84_13630, KGD84_25725.
9) 3-Oxoadipyl-CoA <=> Succinyl-CoA. Succinyl-CoA + Acetyl-CoA <=> CoA + 3-Oxoadipyl-CoA (R00829, EC 2.3.1.16). Catalysed by acetyl-CoA acyltransferase: KGD84_03875, KGD84_11215, KGD84_13135.

## Deoxyribonucleotide biosynthesis, ADP/GDP/CDP/UDP => dATP/dGTP/dCTP/dUTP (module M00053, partly present)
1) ADP <=> dADP. dADP + Thioredoxin disulfide + H2O <=> Thioredoxin + ADP (R02017, EC 1.17.4.1). Catalysed by ribonucleoside-diphosphate reductase beta chain: KGD84_03600, KGD84_30640.
2) dADP <=> dATP. ATP + dADP <=> ADP + dATP (R01137, EC 2.7.4.6). Catalysed by nucleoside-diphosphate kinase: ndk, KGD84_19105.
3) New starting compound: GDP <=> dGDP. dGDP + Thioredoxin disulfide + H2O <=> GDP + Thioredoxin (R02019, EC 1.17.4.1). Catalysed by ribonucleoside-diphosphate reductase beta chain: KGD84_03600, KGD84_30640.
4) dGDP <=> dGTP. ATP + dGDP <=> ADP + dGTP (R01857, EC 2.7.4.6). Catalysed by nucleoside-diphosphate kinase: ndk, KGD84_19105.
5) New starting compound: CDP <=> dCDP. dCDP + Thioredoxin disulfide + H2O <=> Thioredoxin + CDP (R02024, EC 1.17.4.1). Catalysed by ribonucleoside-diphosphate reductase beta chain: KGD84_03600, KGD84_30640.
6) dCDP <=> dCTP. ATP + dCDP <=> ADP + dCTP (R02326, EC 2.7.4.6). Catalysed by nucleoside-diphosphate kinase: ndk, KGD84_19105.
7) New starting compound: UDP <=> dUDP. dUDP + Thioredoxin disulfide + H2O <=> Thioredoxin + UDP (R02018, EC 1.17.4.1). Catalysed by ribonucleoside-diphosphate reductase beta chain: KGD84_03600, KGD84_30640.
8) dUDP <=> dUTP. ATP + dUDP <=> ADP + dUTP (R02331, EC 2.7.4.6). Catalysed by nucleoside-diphosphate kinase: ndk, KGD84_19105.

## C5 isoprenoid biosynthesis, non-mevalonate pathway (module M00096, partly present)
1) D-Glyceraldehyde 3-phosphate + Pyruvate <=> 1-Deoxy-D-xylulose 5-phosphate. Pyruvate + D-Glyceraldehyde 3-phosphate <=> 1-Deoxy-D-xylulose 5-phosphate + CO2 (R05636, EC 2.2.1.7). Catalysed by 1-deoxy-D-xylulose-5-phosphate synthase: dxs (KGD84_11135), KGD84_13415.
2) 1-Deoxy-D-xylulose 5-phosphate <=> 2-C-Methyl-D-erythritol 4-phosphate. 2-C-Methyl-D-erythritol 4-phosphate + NADP+ <=> 1-Deoxy-D-xylulose 5-phosphate + NADPH + H+ (R05688, EC 1.1.1.267). Catalysed by 1-deoxy-D-xylulose-5-phosphate reductoisomerase: dxr (KGD84_06390).
3) 2-C-Methyl-D-erythritol 4-phosphate <=> 4-(Cytidine 5'-diphospho)-2-C-methyl-D-erythritol. Reaction R05633.
4) 4-(Cytidine 5'-diphospho)-2-C-methyl-D-erythritol <=> 2-Phospho-4-(cytidine 5'-diphospho)-2-C-methyl-D-erythritol. 4-(Cytidine 5'-diphospho)-2-C-methyl-D-erythritol + ATP <=> 2-Phospho-4-(cytidine 5'-diphospho)-2-C-methyl-D-erythritol + ADP (R05634, EC 2.7.1.148). Catalysed by 4-diphosphocytidyl-2-C-methyl-D-erythritol kinase: KGD84_04535.
5) 2-Phospho-4-(cytidine 5'-diphospho)-2-C-methyl-D-erythritol <=> 2-C-Methyl-D-erythritol 2,4-cyclodiphosphate. 2-Phospho-4-(cytidine 5'-diphospho)-2-C-methyl-D-erythritol <=> 2-C-Methyl-D-erythritol 2,4-cyclodiphosphate + CMP (R05637, EC 4.6.1.12). Catalysed by 2-C-methyl-D-erythritol 2,4-cyclodiphosphate synthase: KGD84_03075.
6) 2-C-Methyl-D-erythritol 2,4-cyclodiphosphate <=> 1-Hydroxy-2-methyl-2-butenyl 4-diphosphate. 2-C-Methyl-D-erythritol 2,4-cyclodiphosphate + 2 Reduced ferredoxin <=> 1-Hydroxy-2-methyl-2-butenyl 4-diphosphate + H2O + 2 Oxidized ferredoxin (R08689, EC 1.17.7.1). Catalysed by (E)-4-hydroxy-3-methylbut-2-enyl-diphosphate synthase: ispG (KGD84_06400), ispG (KGD84_13420). Alternatively: 1-Hydroxy-2-methyl-2-butenyl 4-diphosphate + H2O + Oxidized flavodoxin <=> 2-C-Methyl-D-erythritol 2,4-cyclodiphosphate + Reduced flavodoxin (R10859, EC 1.17.7.3). Catalysed by (E)-4-hydroxy-3-methylbut-2-enyl-diphosphate synthase: ispG.
7) 1-Hydroxy-2-methyl-2-butenyl 4-diphosphate <=> Isopentenyl diphosphate. 1-Hydroxy-2-methyl-2-butenyl 4-diphosphate + 2 Reduced ferredoxin + 2 H+ <=> Isopentenyl diphosphate + 2 Oxidized ferredoxin + H2O (R05884, EC 1.17.7.4). Catalysed by 4-hydroxy-3-methylbut-2-en-1-yl diphosphate reductase: ispH (KGD84_13405), KGD84_27120.
8) Isopentenyl diphosphate <=> Dimethylallyl diphosphate (R01123, EC 5.3.3.2). Catalysed by isopentenyl-diphosphate Delta-isomerase: idi (KGD84_21190), idi (KGD84_29175).

## Lysine degradation, bacteria, L-lysine => glutarate => succinate/acetyl-CoA (module M00957, partly present)
1) L-Lysine <=> 5-Aminopentanamide. L-Lysine + Oxygen <=> 5-Aminopentanamide + CO2 + H2O (R00449, EC 1.13.12.2). Catalysed by lysine 2-monooxygenase: KGD84_06415.
2) 5-Aminopentanamide <=> 5-Aminopentanoate. 5-Aminopentanamide + H2O <=> 5-Aminopentanoate + Ammonia (R02273, EC 3.5.1.30). Catalysed by 5-aminopentanamidase: KGD84_06410.
3) 5-Aminopentanoate <=> 5-Oxopentanoate. 5-Aminopentanoate + 2-Oxoglutarate <=> 5-Oxopentanoate + L-Glutamate (R02274, EC 2.6.1.48). Catalysed by 4-aminobutyrate aminotransferase / (S)-3-amino-2-methylpropionate transaminase / 5-aminovalerate transaminase: gabT (KGD84_06205).
4) 5-Oxopentanoate <=> Glutarate. 5-Oxopentanoate + NAD+ + H2O <=> Glutarate + NADH + H+ (R02401, EC 1.2.1.20). Catalysed by succinate-semialdehyde dehydrogenase / glutarate-semialdehyde dehydrogenase: KGD84_07330, KGD84_31080.
5) Glutarate + 2-Oxoglutarate <=> (S)-2-Hydroxyglutarate + Succinate. Reaction R12216.
6) (S)-2-Hydroxyglutarate <=> 2-Oxoglutarate. (S)-2-Hydroxyglutarate + Quinone <=> 2-Oxoglutarate + Hydroquinone (R12217, EC 1.1.5.13). Catalysed by (S)-2-hydroxyglutarate dehydrogenase: lhgO (KGD84_13675).
7) From the product of step 4: Glutarate <=> Glutaryl-CoA. Reaction R13035.
8) Glutaryl-CoA <=> Crotonoyl-CoA. Glutaryl-CoA + Electron-transferring flavoprotein <=> Crotonoyl-CoA + Reduced electron-transferring flavoprotein + CO2 (R02488, EC 1.3.8.6). Catalysed by glutaryl-CoA dehydrogenase: KGD84_23220.
9) Crotonoyl-CoA <=> (S)-3-Hydroxybutanoyl-CoA. Reaction R03026 (KGD84_26260), as in step 26 of module M00087.
10) (S)-3-Hydroxybutanoyl-CoA <=> Acetoacetyl-CoA. Reaction R01975.
11) Acetoacetyl-CoA <=> Acetyl-CoA. Reaction R00238 (KGD84_03875, KGD84_25695, KGD84_27345, KGD84_11215, KGD84_13135), as in step 28 of module M00087.

## De novo pyrimidine biosynthesis, glutamine (+ PRPP) => UMP (module M00051, partly present)
1) L-Glutamine <=> Carbamoyl phosphate. Reaction R00575 (KGD84_08565, carB, carA), as in step 2 of module M00978.
2) Carbamoyl phosphate <=> N-Carbamoyl-L-aspartate. Carbamoyl phosphate + L-Aspartate <=> Orthophosphate + N-Carbamoyl-L-aspartate (R01397, EC 2.1.3.2). Catalysed by aspartate carbamoyltransferase catalytic subunit: KGD84_09670.
3) N-Carbamoyl-L-aspartate <=> (S)-Dihydroorotate. (S)-Dihydroorotate + H2O <=> N-Carbamoyl-L-aspartate (R01993, EC 3.5.2.3). Catalysed by dihydroorotase: KGD84_09675.
4) (S)-Dihydroorotate <=> Orotate. (S)-Dihydroorotate + Quinone <=> Orotate + Hydroquinone (R01868, EC 1.3.5.2). Catalysed by dihydroorotate dehydrogenase: KGD84_23430. Alternatively: (S)-Dihydroorotate + NAD+ <=> Orotate + H+ + NADH (R01869, EC 1.3.1.14). Catalysed by dihydroorotate dehydrogenase (NAD+) catalytic subunit: KGD84_09695.
5) Orotate + 5-Phospho-alpha-D-ribose 1-diphosphate <=> Orotidine 5'-phosphate. Orotidine 5'-phosphate + Diphosphate <=> Orotate + 5-Phospho-alpha-D-ribose 1-diphosphate (R01870, EC 2.4.2.10). Catalysed by orotate phosphoribosyltransferase: KGD84_30805.
6) Orotidine 5'-phosphate <=> UMP. Orotidine 5'-phosphate <=> UMP + CO2 (R00965, EC 4.1.1.23). Catalysed by orotidine-5'-phosphate decarboxylase: pyrF (KGD84_09700).

## Menaquinone biosynthesis, chorismate (+ polyprenyl-PP) => menaquinol (module M00116, partly present)
1) Chorismate <=> Isochorismate (R01717, EC 5.4.4.2). Catalysed by menaquinone-specific isochorismate synthase: KGD84_12395.
2) Isochorismate <=> 2-Succinyl-5-enolpyruvyl-6-hydroxy-3-cyclohexene-1-carboxylate. Isochorismate + 2-Oxoglutarate <=> 2-Succinyl-5-enolpyruvyl-6-hydroxy-3-cyclohexene-1-carboxylate + CO2 (R08165, EC 2.2.1.9). Catalysed by 2-succinyl-5-enolpyruvyl-6-hydroxy-3-cyclohexene-1-carboxylate synthase: menD (KGD84_12270).
3) 2-Succinyl-5-enolpyruvyl-6-hydroxy-3-cyclohexene-1-carboxylate <=> (1R,6R)-6-Hydroxy-2-succinylcyclohexa-2,4-diene-1-carboxylate. Reaction R08166.
4) (1R,6R)-6-Hydroxy-2-succinylcyclohexa-2,4-diene-1-carboxylate <=> 2-Succinylbenzoate. 2-Succinylbenzoate + H2O <=> (1R,6R)-6-Hydroxy-2-succinylcyclohexa-2,4-diene-1-carboxylate (R04031, EC 4.2.1.113). Catalysed by o-succinylbenzoate synthase: KGD84_12265, menC (KGD84_22265), KGD84_24250.
5) 2-Succinylbenzoate <=> 2-Succinylbenzoyl-CoA. ATP + 2-Succinylbenzoate + CoA <=> AMP + Diphosphate + 2-Succinylbenzoyl-CoA (R04030, EC 6.2.1.26). Catalysed by o-succinylbenzoate---CoA ligase: KGD84_12255.
6) 2-Succinylbenzoyl-CoA <=> 1,4-Dihydroxy-2-naphthoyl-CoA. 2-Succinylbenzoyl-CoA <=> 1,4-Dihydroxy-2-naphthoyl-CoA + H2O (R07263, EC 4.1.3.36). Catalysed by naphthoate synthase: menB (KGD84_12260).
7) 1,4-Dihydroxy-2-naphthoyl-CoA <=> 1,4-Dihydroxy-2-naphthoate. Reaction R07262.
8) 1,4-Dihydroxy-2-naphthoate + all-trans-Polyprenyl diphosphate <=> Demethylmenaquinol. all-trans-Polyprenyl diphosphate + 1,4-Dihydroxy-2-naphthoate <=> Demethylmenaquinol + Diphosphate + CO2 (R10757, EC 2.5.1.74). Catalysed by 1,4-dihydroxy-2-naphthoate polyprenyltransferase: KGD84_24135.
9) Demethylmenaquinol <=> Menaquinol. Demethylmenaquinol + S-Adenosyl-L-methionine <=> Menaquinol + S-Adenosyl-L-homocysteine (R09736, EC 2.1.1.163). Catalysed by demethylmenaquinone methyltransferase / 2-methoxy-6-polyprenyl-1,4-benzoquinol methylase: KGD84_28550.

## Pyrimidine deoxyribonucleotide biosynthesis, UDP => dTTP (module M00938, partly present)
1) UDP <=> dUDP. Reaction R02018 (KGD84_03600, KGD84_30640), as in step 7 of module M00053.
2) dUDP <=> dUTP. Reaction R02331 (ndk, KGD84_19105), as in step 8 of module M00053.
3) dUTP <=> dUMP. dUTP + H2O <=> dUMP + Diphosphate (R02100, EC 3.6.1.23). Catalysed by dUTP diphosphatase: dut (KGD84_10965).
4) dUMP <=> dTMP. dUMP + 5,10-Methylenetetrahydrofolate <=> Dihydrofolate + dTMP (R02101, EC 2.1.1.45). Catalysed by thymidylate synthase: KGD84_19100. Alternatively: 5,10-Methylenetetrahydrofolate + dUMP + NADPH + H+ <=> Tetrahydrofolate + dTMP + NADP+ (R06613, EC 2.1.1.148). Catalysed by thymidylate synthase (FAD): thyX (KGD84_21170).
5) dTMP <=> dTDP. ATP + dTMP <=> ADP + dTDP (R02094, EC 2.7.4.9). Catalysed by dTMP kinase: KGD84_07495, tmk (KGD84_28865).
6) dTDP <=> dTTP. ATP + dTDP <=> ADP + dTTP (R02093, EC 2.7.4.6). Catalysed by nucleoside-diphosphate kinase: ndk, KGD84_19105.

## Thiamine biosynthesis, prokaryotes, AIR (+ DXP/glycine) => TMP/TPP (module M00895, partly present)
1) Sulfur-carrier protein <=> Adenylyl-[sulfur-carrier protein]. Reaction R07459.
